# Terpenoid backbone biosynthesis - Pseudomonas aeruginosa PAO581
KEGG pathway paeo00900
Organism: Pseudomonas aeruginosa PAO581 (Prokaryotes > Bacteria > other Gammaproteobacteria > Pseudomonas)
Projected from a reference pathway through KEGG orthologs, so not all of it need apply to this organism.
Class: Metabolism > Metabolism of terpenoids and polyketides

Terpenoids, also known as isoprenoids, are a large class of natural products consisting of isoprene (C5) units. There are two biosynthetic pathways, the mevalonate pathway and the non-mevalonate pathway or the MEP/DOXP pathway, for the terpenoid building blocks: isopentenyl diphosphate (IPP) and dimethylallyl diphosphate (DMAPP). The action of prenyltransferases then generates higher-order building blocks: geranyl diphosphate (GPP), farsenyl diphosphate (FPP), and geranylgeranyl diphosphate (GGPP), which are the precursors of monoterpenoids (C10), sesquiterpenoids (C15), and diterpenoids (C20), respectively. Condensation of these building blocks gives rise to the precursors of sterols (C30) and carotenoids (C40). The MEP/DOXP pathway is absent in higher animals and fungi, but in green plants the MEP/DOXP and mevalonate pathways co-exist in separate cellular compartments. The MEP/DOXP pathway, operating in the plastids, is responsible for the formation of essential oil monoterpenes and linalyl acetate, some sesquiterpenes, diterpenes, and carotenoids and phytol. The mevalonate pathway, operating in the cytosol, gives rise to triterpenes, sterols, and most sesquiterpenes.

C5 isoprenoid biosynthesis, non-mevalonate pathway (module M00096, partly present)
1) D-Glyceraldehyde 3-phosphate + Pyruvate <=> 1-Deoxy-D-xylulose 5-phosphate. Pyruvate + D-Glyceraldehyde 3-phosphate <=> 1-Deoxy-D-xylulose 5-phosphate + CO2 (R05636, EC 2.2.1.7). Catalysed by 1-deoxy-D-xylulose-5-phosphate synthase: dxs (M801_4039).
2) 1-Deoxy-D-xylulose 5-phosphate => 2-C-Methyl-D-erythritol 4-phosphate. 2-C-Methyl-D-erythritol 4-phosphate + NADP+ <=> 1-Deoxy-D-xylulose 5-phosphate + NADPH + H+ (R05688, EC 1.1.1.267). Catalysed by 1-deoxy-D-xylulose-5-phosphate reductoisomerase: dxr (M801_3639).
3) 2-C-Methyl-D-erythritol 4-phosphate => 4-(Cytidine 5'-diphospho)-2-C-methyl-D-erythritol. 2-C-Methyl-D-erythritol 4-phosphate + CTP <=> 4-(Cytidine 5'-diphospho)-2-C-methyl-D-erythritol + Diphosphate (R05633, EC 2.7.7.60). Catalysed by 2-C-methyl-D-erythritol 4-phosphate cytidylyltransferase: ispD (M801_3622).
4) 4-(Cytidine 5'-diphospho)-2-C-methyl-D-erythritol => 2-Phospho-4-(cytidine 5'-diphospho)-2-C-methyl-D-erythritol. 4-(Cytidine 5'-diphospho)-2-C-methyl-D-erythritol + ATP <=> 2-Phospho-4-(cytidine 5'-diphospho)-2-C-methyl-D-erythritol + ADP (R05634, EC 2.7.1.148). Catalysed by 4-diphosphocytidyl-2-C-methyl-D-erythritol kinase: ispE (M801_4689).
5) 2-Phospho-4-(cytidine 5'-diphospho)-2-C-methyl-D-erythritol => 2-C-Methyl-D-erythritol 2,4-cyclodiphosphate. 2-Phospho-4-(cytidine 5'-diphospho)-2-C-methyl-D-erythritol <=> 2-C-Methyl-D-erythritol 2,4-cyclodiphosphate + CMP (R05637, EC 4.6.1.12). Catalysed by 2-C-methyl-D-erythritol 2,4-cyclodiphosphate synthase: ispF (M801_3616).
6) 2-C-Methyl-D-erythritol 2,4-cyclodiphosphate => 1-Hydroxy-2-methyl-2-butenyl 4-diphosphate. 2-C-Methyl-D-erythritol 2,4-cyclodiphosphate + 2 Reduced ferredoxin <=> 1-Hydroxy-2-methyl-2-butenyl 4-diphosphate + H2O + 2 Oxidized ferredoxin (R08689, EC 1.17.7.1). Catalysed by (E)-4-hydroxy-3-methylbut-2-enyl-diphosphate synthase: ispG (M801_3794). Alternatively: 1-Hydroxy-2-methyl-2-butenyl 4-diphosphate + H2O + Oxidized flavodoxin <=> 2-C-Methyl-D-erythritol 2,4-cyclodiphosphate + Reduced flavodoxin (R10859, EC 1.17.7.3). Catalysed by (E)-4-hydroxy-3-methylbut-2-enyl-diphosphate synthase: ispG.
7) 1-Hydroxy-2-methyl-2-butenyl 4-diphosphate => Isopentenyl diphosphate. 1-Hydroxy-2-methyl-2-butenyl 4-diphosphate + 2 Reduced ferredoxin + 2 H+ <=> Isopentenyl diphosphate + 2 Oxidized ferredoxin + H2O (R05884, EC 1.17.7.4). Catalysed by 4-hydroxy-3-methylbut-2-en-1-yl diphosphate reductase: ispH (M801_4572).
8) Isopentenyl diphosphate <=> Dimethylallyl diphosphate. Reaction R01123. No gene is listed for this step.

C10-C20 isoprenoid biosynthesis, bacteria (module M00364, partly present)
1) Dimethylallyl diphosphate + Isopentenyl diphosphate => Geranyl diphosphate. Dimethylallyl diphosphate + Isopentenyl diphosphate <=> Diphosphate + Geranyl diphosphate (R01658, EC 2.5.1.1). Catalysed by geranylgeranyl diphosphate synthase, type II: M801_4038.
2) Geranyl diphosphate + Isopentenyl diphosphate => trans,trans-Farnesyl diphosphate. Geranyl diphosphate + Isopentenyl diphosphate <=> Diphosphate + trans,trans-Farnesyl diphosphate (R02003, EC 2.5.1.10). Catalysed by geranylgeranyl diphosphate synthase, type II: M801_4038.
3) trans,trans-Farnesyl diphosphate + Isopentenyl diphosphate => Geranylgeranyl diphosphate. trans,trans-Farnesyl diphosphate + Isopentenyl diphosphate <=> Diphosphate + Geranylgeranyl diphosphate (R02061, EC 2.5.1.29). Catalysed by geranylgeranyl diphosphate synthase, type II: M801_4038.

Further reactions
- Acetyl-CoA <=> Acetoacetyl-CoA. 2 Acetyl-CoA <=> CoA + Acetoacetyl-CoA (R00238, EC 2.3.1.9). Catalysed by acetyl-CoA C-acetyltransferase: M801_2063, M801_3920, M801_1783, M801_4816, M801_2491.
- trans-Anhydromevalonate 5-phosphate => Isopentenyl phosphate. trans-Anhydromevalonate 5-phosphate <=> Isopentenyl phosphate + CO2 (R12895, EC 4.1.1.126). Catalysed by flavin prenyltransferase: M801_4014.
- 1-Hydroxy-2-methyl-2-butenyl 4-diphosphate => Dimethylallyl diphosphate. Dimethylallyl diphosphate + 2 Oxidized ferredoxin + H2O <=> 1-Hydroxy-2-methyl-2-butenyl 4-diphosphate + 2 Reduced ferredoxin + 2 H+ (R08210, EC 1.17.7.4). Catalysed by 4-hydroxy-3-methylbut-2-en-1-yl diphosphate reductase: ispH.
- trans,trans-Farnesyl diphosphate => di-trans,poly-cis-Undecaprenyl diphosphate. trans,trans-Farnesyl diphosphate + 8 Isopentenyl diphosphate <=> di-trans,poly-cis-Undecaprenyl diphosphate + 8 Diphosphate (R06447, EC 2.5.1.31). Catalysed by undecaprenyl diphosphate synthase: uppS (M801_3641).
- trans,trans-Farnesyl diphosphate => all-trans-Octaprenyl diphosphate. trans,trans-Farnesyl diphosphate + 5 Isopentenyl diphosphate <=> all-trans-Octaprenyl diphosphate + 5 Diphosphate (R09248, EC 2.5.1.90). Catalysed by octaprenyl-diphosphate synthase: M801_4584.

Compounds on the reference map, across all species
Pyruvate; Acetyl-CoA; D-Glyceraldehyde 3-phosphate; Isopentenyl diphosphate; Dimethylallyl diphosphate; Acetoacetyl-CoA; Geranyl diphosphate; Geranylgeranyl diphosphate; (S)-3-Hydroxy-3-methylglutaryl-CoA; (R)-Mevalonate; trans,trans-Farnesyl diphosphate; (R)-5-Phosphomevalonate; (2E,6E)-Farnesol; (R)-5-Diphosphomevalonate; all-trans-Hexaprenyl diphosphate; cis-1,4-Polyisoprene; 2-trans,6-trans-Farnesal; all-trans-Nonaprenyl diphosphate; all-trans-Octaprenyl diphosphate; all-trans-Heptaprenyl diphosphate; Protein C-terminal S-farnesyl-L-cysteine; di-trans,poly-cis-Undecaprenyl diphosphate; Protein C-terminal S-farnesyl-L-cysteine methyl ester; Phytyl diphosphate; ditrans,polycis-Polyprenyl diphosphate; Polyprenol; 2-C-Methyl-D-erythritol 4-phosphate; 4-(Cytidine 5'-diphospho)-2-C-methyl-D-erythritol; 2-Phospho-4-(cytidine 5'-diphospho)-2-C-methyl-D-erythritol; 1-Deoxy-D-xylulose 5-phosphate; 2-C-Methyl-D-erythritol 2,4-cyclodiphosphate; 1-Hydroxy-2-methyl-2-butenyl 4-diphosphate; Isoprene; 2-cis,6-trans-Farnesyl diphosphate; all-trans-Decaprenyl diphosphate; trans,octacis-Decaprenyl diphosphate; Farnesylcysteine; 2-cis,6-cis-Farnesyl diphosphate; tritrans,heptacis-Undecaprenyl diphosphate; trans,polycis-Polyprenyl diphosphate; S-Farnesyl protein; trans,trans-Farnesyl phosphate; Isopentenyl phosphate; (R)-Mevalonate 3-phosphate; (R)-Mevalonate 3,5-bisphosphate; trans-Anhydromevalonate 5-phosphate

Related pathways
- Glycolysis / Gluconeogenesis; Ubiquinone and other terpenoid-quinone biosynthesis; Cysteine and methionine metabolism
